# Pyrimidine metabolism - Pandoraea pnomenusa DSM 16536
KEGG pathway ppnm00240
Organism: Pandoraea pnomenusa DSM 16536 (Prokaryotes > Bacteria > Betaproteobacteria > Pandoraea)
Genes are placed on KEGG's reference pathway by orthology. The organism may not use every step.
Class: Metabolism > Nucleotide metabolism

Pyrimidine deoxyribonucleotide biosynthesis, UDP => dTTP (module M00938, complete in this genome):
1. UDP => dUDP. dUDP + Thioredoxin disulfide + H2O <=> Thioredoxin + UDP (R02018, EC 1.17.4.1). Catalysed by ribonucleoside-diphosphate reductase alpha chain: LV28_02085, LV28_11250; ribonucleoside-diphosphate reductase beta chain: LV28_11240.
2. dUDP <=> dUTP. ATP + dUDP <=> ADP + dUTP (R02331, EC 2.7.4.6). Catalysed by nucleoside-diphosphate kinase: LV28_24305.
3. dUTP => dUMP. dUTP + H2O <=> dUMP + Diphosphate (R02100, EC 3.6.1.23). Catalysed by dUTP diphosphatase: LV28_08920.
4. dUMP => dTMP. dUMP + 5,10-Methylenetetrahydrofolate <=> Dihydrofolate + dTMP (R02101, EC 2.1.1.45). Catalysed by thymidylate synthase: LV28_23070.
5. dTMP => dTDP. ATP + dTMP <=> ADP + dTDP (R02094, EC 2.7.4.9). Catalysed by dTMP kinase: tmk (LV28_03345).
6. dTDP <=> dTTP. ATP + dTDP <=> ADP + dTTP (R02093, EC 2.7.4.6). Catalysed by nucleoside-diphosphate kinase: LV28_24305.

Pyrimidine ribonucleotide biosynthesis, UMP => UDP/UTP,CDP/CTP (module M00052, complete in this genome):
1. UMP <=> UDP. ATP + UMP <=> ADP + UDP (R00158, EC 2.7.4.22). Catalysed by uridylate kinase: LV28_00985.
2. UDP <=> UTP. ATP + UDP <=> ADP + UTP (R00156, EC 2.7.4.6). Catalysed by nucleoside-diphosphate kinase: LV28_24305.
3. UTP => CTP. ATP + UTP + Ammonia <=> ADP + Orthophosphate + CTP (R00571, EC 6.3.4.2). Catalysed by CTP synthase: pyrG (LV28_23515). Alternatively: ATP + UTP + L-Glutamine + H2O <=> ADP + Orthophosphate + CTP + L-Glutamate (R00573, EC 6.3.4.2). Catalysed by CTP synthase: pyrG.
4. CTP <=> CDP. ATP + CDP <=> ADP + CTP (R00570, EC 2.7.4.6). Catalysed by nucleoside-diphosphate kinase: LV28_24305.

Deoxyribonucleotide biosynthesis, ADP/GDP/CDP/UDP => dATP/dGTP/dCTP/dUTP (module M00053, complete in this genome):
1. ADP => dADP. dADP + Thioredoxin disulfide + H2O <=> Thioredoxin + ADP (R02017, EC 1.17.4.1). Catalysed by ribonucleoside-diphosphate reductase alpha chain: LV28_02085, LV28_11250; ribonucleoside-diphosphate reductase beta chain: LV28_11240.
2. dADP => dATP. ATP + dADP <=> ADP + dATP (R01137, EC 2.7.4.6). Catalysed by nucleoside-diphosphate kinase: LV28_24305.
3. New starting compound: GDP => dGDP. dGDP + Thioredoxin disulfide + H2O <=> GDP + Thioredoxin (R02019, EC 1.17.4.1). Catalysed by ribonucleoside-diphosphate reductase alpha chain: LV28_02085, LV28_11250; ribonucleoside-diphosphate reductase beta chain: LV28_11240.
4. dGDP => dGTP. ATP + dGDP <=> ADP + dGTP (R01857, EC 2.7.4.6). Catalysed by nucleoside-diphosphate kinase: LV28_24305.
5. New starting compound: CDP => dCDP. dCDP + Thioredoxin disulfide + H2O <=> Thioredoxin + CDP (R02024, EC 1.17.4.1). Catalysed by ribonucleoside-diphosphate reductase alpha chain: LV28_02085, LV28_11250; ribonucleoside-diphosphate reductase beta chain: LV28_11240.
6. dCDP <=> dCTP. ATP + dCDP <=> ADP + dCTP (R02326, EC 2.7.4.6). Catalysed by nucleoside-diphosphate kinase: LV28_24305.
7. New starting compound: UDP => dUDP. Reaction R02018 (LV28_02085, LV28_11250, LV28_11240), as in step 1 of module M00938.
8. dUDP <=> dUTP. Reaction R02331 (LV28_24305), as in step 2 of module M00938.

De novo pyrimidine biosynthesis, glutamine (+ PRPP) => UMP (module M00051, partly present):
1. L-Glutamine => Carbamoyl phosphate. 2 ATP + L-Glutamine + HCO3- + H2O <=> 2 ADP + Orthophosphate + L-Glutamate + Carbamoyl phosphate (R00575, EC 6.3.5.5). Catalysed by carbamoyl-phosphate synthase large subunit: carB (LV28_06160); carbamoyl-phosphate synthase small subunit: LV28_06170.
2. Carbamoyl phosphate => N-Carbamoyl-L-aspartate. Carbamoyl phosphate + L-Aspartate <=> Orthophosphate + N-Carbamoyl-L-aspartate (R01397, EC 2.1.3.2). Catalysed by aspartate carbamoyltransferase catalytic subunit: LV28_06625, pyrB (LV28_10560).
3. N-Carbamoyl-L-aspartate <=> (S)-Dihydroorotate. (S)-Dihydroorotate + H2O <=> N-Carbamoyl-L-aspartate (R01993, EC 3.5.2.3). Catalysed by dihydroorotase: LV28_10555, LV28_18410.
4. (S)-Dihydroorotate <=> Orotate. (S)-Dihydroorotate + Quinone <=> Orotate + Hydroquinone (R01868, EC 1.3.5.2). Catalysed by dihydroorotate dehydrogenase: LV28_24485. Alternatively: (S)-Dihydroorotate + NAD+ <=> Orotate + H+ + NADH (R01869, EC 1.3.1.14). Catalysed by dihydroorotate dehydrogenase electron transfer subunit: LV28_22745; dihydroorotate dehydrogenase (NAD+) catalytic subunit: LV28_22740.
5. Orotate + 5-Phospho-alpha-D-ribose 1-diphosphate <=> Orotidine 5'-phosphate. Orotidine 5'-phosphate + Diphosphate <=> Orotate + 5-Phospho-alpha-D-ribose 1-diphosphate (R01870, EC 2.4.2.10). Catalysed by orotate phosphoribosyltransferase: LV28_13285.
6. Orotidine 5'-phosphate => UMP. Orotidine 5'-phosphate <=> UMP + CO2 (R00965, EC 4.1.1.23). Catalysed by orotidine-5'-phosphate decarboxylase: pyrF (LV28_11130).

Pyrimidine degradation, uracil => beta-alanine, thymine => 3-aminoisobutanoate (module M00046, partly present):
1. Uracil <=> 5,6-Dihydrouracil. Reaction R00978 or R00977. No gene is listed for this step.
2. 5,6-Dihydrouracil <=> 3-Ureidopropionate. 5,6-Dihydrouracil + H2O <=> 3-Ureidopropionate (R02269, EC 3.5.2.2). Catalysed by dihydropyrimidinase: LV28_18145, LV28_21875.
3. 3-Ureidopropionate => beta-Alanine. 3-Ureidopropionate + H2O <=> beta-Alanine + CO2 + Ammonia (R00905, EC 3.5.1.6). Catalysed by beta-ureidopropionase / N-carbamoyl-L-amino-acid hydrolase: LV28_04995, LV28_14905, LV28_17415, LV28_22735.
4. New starting compound: Thymine <=> (R)-5,6-Dihydrothymine. Reaction R01415 or R11026. No gene is listed for this step.
5. (R)-5,6-Dihydrothymine <=> (R)-3-Ureidoisobutyrate. (R)-5,6-Dihydrothymine + H2O <=> (R)-3-Ureidoisobutyrate (R03055, EC 3.5.2.2). Catalysed by dihydropyrimidinase: LV28_18145, LV28_21875.
6. (R)-3-Ureidoisobutyrate => (R)-3-Amino-2-methylpropanoate. (R)-3-Ureidoisobutyrate + H2O <=> (R)-3-Amino-2-methylpropanoate + CO2 + Ammonia (R04666, EC 3.5.1.6). Catalysed by beta-ureidopropionase / N-carbamoyl-L-amino-acid hydrolase: LV28_04995, LV28_14905, LV28_17415, LV28_22735.

Further reactions:
  (Z)-3-Ureidoacrylate peracid => (Z)-3-Peroxyaminoacrylate. (Z)-3-Ureidoacrylate peracid + H2O <=> (Z)-3-Peroxyaminoacrylate + Carbamate (R09947, EC 3.5.1.110). Catalysed by ureidoacrylate peracid hydrolase: LV28_05750.
  3-Oxopropanoate => 3-Hydroxypropanoate. 3-Hydroxypropanoate + NADP+ <=> 3-Oxopropanoate + NADPH + H+ (R09289, EC 1.1.1.-). Catalysed by 3-hydroxypropanoate dehydrogenase: LV28_23305.
  Uracil => UMP. UMP + Diphosphate <=> Uracil + 5-Phospho-alpha-D-ribose 1-diphosphate (R00966, EC 2.4.2.9). Catalysed by uracil phosphoribosyltransferase: LV28_08395.
  UMP => Uridine. UMP + H2O <=> Uridine + Orthophosphate (R00963, EC 3.1.3.5). Catalysed by 5'-nucleotidase: LV28_18230; 5'/3'-nucleotidase: LV28_24270.
  Uridine <=> Uracil. Uridine + Orthophosphate <=> Uracil + alpha-D-Ribose 1-phosphate (R01876, EC 2.4.2.2). Catalysed by purine/pyrimidine-nucleoside phosphorylase: LV28_09085.
  dUMP => dUDP. ATP + dUMP <=> ADP + dUDP (R02098, EC 2.7.4.9). Catalysed by dTMP kinase: tmk.
  dUMP => Deoxyuridine. dUMP + H2O <=> Deoxyuridine + Orthophosphate (R02102, EC 3.1.3.5). Catalysed by 5'-nucleotidase: LV28_18230; 5'/3'-nucleotidase: LV28_24270.
  Deoxyuridine <=> Uracil. Deoxyuridine + Orthophosphate <=> Uracil + 2-Deoxy-D-ribose 1-phosphate (R02484, EC 2.4.2.4). Catalysed by thymidine phosphorylase: LV28_02195.
  dTMP => Thymidine. dTMP + H2O <=> Thymidine + Orthophosphate (R01569, EC 3.1.3.5). Catalysed by 5'-nucleotidase: LV28_18230; 5'/3'-nucleotidase: LV28_24270.
  Thymidine <=> Thymine + 2-Deoxy-D-ribose 1-phosphate. Thymidine + Orthophosphate <=> Thymine + 2-Deoxy-D-ribose 1-phosphate (R01570, EC 2.4.2.2, 2.4.2.4). Catalysed by thymidine phosphorylase: LV28_02195; purine/pyrimidine-nucleoside phosphorylase: LV28_09085.
  dTTP => dTMP. dTTP + H2O <=> dTMP + Diphosphate (R11323, EC 3.6.1.-). Catalysed by nucleoside triphosphate pyrophosphatase: LV28_08470.
  Ureidoacrylate => Aminoacrylate + Carbamate. Ureidoacrylate + H2O <=> Aminoacrylate + Carbamate (R09980, EC 3.5.1.110). Catalysed by ureidoacrylate peracid hydrolase: LV28_05750.
  UTP => UMP. UTP + H2O <=> UMP + Diphosphate (R00662, EC 3.6.1.-). Catalysed by nucleoside triphosphate pyrophosphatase: LV28_08470.
  CTP => CMP. CTP + H2O <=> CMP + Diphosphate (R00515, EC 3.6.1.-). Catalysed by nucleoside triphosphate pyrophosphatase: LV28_08470.
  Cytosine => Uracil. Cytosine + H2O <=> Uracil + Ammonia (R00974, EC 3.5.4.1). Catalysed by cytosine/creatinine deaminase: LV28_02820.
  Cytosine <=> Cytidine. Cytidine + Orthophosphate <=> Cytosine + alpha-D-Ribose 1-phosphate (R02296, EC 2.4.2.2). Catalysed by purine/pyrimidine-nucleoside phosphorylase: LV28_09085.
  CMP => Cytidine. CMP + H2O <=> Cytidine + Orthophosphate (R00511, EC 3.1.3.5). Catalysed by 5'-nucleotidase: LV28_18230; 5'/3'-nucleotidase: LV28_24270.
  CMP <=> CDP. ATP + CMP <=> ADP + CDP (R00512, EC 2.7.4.25). Catalysed by CMP/dCMP kinase: LV28_20880.
  dCMP => Deoxycytidine. dCMP + H2O <=> Deoxycytidine + Orthophosphate (R01664, EC 3.1.3.5). Catalysed by 5'-nucleotidase: LV28_18230; 5'/3'-nucleotidase: LV28_24270.
  dCMP <=> dCDP. ATP + dCMP <=> ADP + dCDP (R01665, EC 2.7.4.25). Catalysed by CMP/dCMP kinase: LV28_20880.
  2'-Deoxy-5-hydroxymethylcytidine-5'-diphosphate => 2'-Deoxy-5-hydroxymethylcytidine-5'-triphosphate. 2'-Deoxy-5-hydroxymethylcytidine-5'-diphosphate + ATP <=> 2'-Deoxy-5-hydroxymethylcytidine-5'-triphosphate + ADP (R00139, EC 2.7.4.6). Catalysed by nucleoside-diphosphate kinase: LV28_24305.
  dCTP => dUTP. dCTP + H2O <=> dUTP + Ammonia (R02325, EC 3.5.4.13). Catalysed by dCTP deaminase: dcd (LV28_21120).
  5-Methylcytosine => Thymine. 5-Methylcytosine + H2O <=> Thymine + Ammonia (R01411, EC 3.5.4.1). Catalysed by cytosine/creatinine deaminase: LV28_02820.
  3'-UMP => Uridine. 3'-UMP + H2O <=> Uridine + Orthophosphate (R01877, EC 3.1.3.6). Catalysed by 5'/3'-nucleotidase: LV28_24270.
  3'-CMP => Cytidine. 3'-CMP + H2O <=> Cytidine + Orthophosphate (R02370, EC 3.1.3.6). Catalysed by 5'/3'-nucleotidase: LV28_24270.

Modules complete in this genome:
  Pyrimidine ribonucleotide biosynthesis, UMP => UDP/UTP,CDP/CTP (M00052)
  Deoxyribonucleotide biosynthesis, ADP/GDP/CDP/UDP => dATP/dGTP/dCTP/dUTP (M00053)
  Pyrimidine deoxyribonucleotide biosynthesis, UDP => dTTP (M00938)
